Ubiquinone and other terpenoid-quinone biosynthesis in Lactobacillus crispatus
Subsystem of Lactobacillus crispatus strain UMNLC14 (Tjmoutinho/Lactobacillus), a genome-scale metabolic model of Lactobacillus crispatus. It holds 7 reactions and 1 gene.
The model file names no subsystems; reactions are grouped by the subsystem or pathway that their identifiers have in BiGG, VMH, KEGG or MetaCyc, so a group may be only a fragment of its pathway.

1. L-Tyrosine:2-oxoglutarate aminotransferase (rxn00527_c), EC 2.6.1.1, 2.6.1.5, 2.6.1.57
   2-Oxoglutarate + L-Tyrosine <-> L-Glutamate + p-hydroxyphenylpyruvate  (cytosol)
   Genes: 47770__SBML_DOTOSBML_DOT__peg_._1661

2. rxn03397_c, EC 2.1.1.201
   S-Adenosyl-L-methionine + 2-Octaprenyl-6-methoxy-1,4-benzoquinone -> S-Adenosyl-homocysteine + H+ + 2-Octaprenyl-3-methyl-6-methoxy-1,4-benzoquinone  (cytosol)

3. 2-Octaprenyl-3-methyl-6-methoxy-1,4-benzoquinone ,NADPH2:oxygen oxidoreductase (rxn04139_c), EC 1.14.13.-
   NADPH + O2 + H+ + 2-Octaprenyl-3-methyl-6-methoxy-1,4-benzoquinone -> H2O + NADP + 2-Octaprenyl-3-methyl-5-hydroxy-6-methoxy-1,4-benzoquinone  (cytosol)

4. 3-demethylubiquinone-9 3-o-methyltransferase (rxn11946_c), EC 2.1.1.64
   S-Adenosyl-L-methionine + 2-Octaprenyl-3-methyl-5-hydroxy-6-methoxy-1,4-benzoquinone -> S-Adenosyl-homocysteine + H+ + Ubiquinone-8  (cytosol)

5. all-trans-octaprenyl-diphosphate:4-hydroxybenzoate 3-octaprenyltransferase (rxn03893_c), EC 2.5.1.-, 2.5.1.39
   4-Hydroxybenzoate + Farnesylfarnesylgeraniol -> PPi + H+ + 3-Octaprenyl-4-hydroxybenzoate  (cytosol)

6. 3-octaprenyl-4-hydroxybenzoate carboxy-lyase (rxn03393_c), EC 4.1.1.-
   H+ + 3-Octaprenyl-4-hydroxybenzoate -> CO2 + 2-Octaprenylphenol  (cytosol)

7. S-adenosyl-L-methionine:3-(all-trans-octaprenyl)benzene-1,2-diol 2-O-methyltransferase (rxn03395_c), EC 2.1.1.222
   S-Adenosyl-L-methionine + 2-Octaprenyl-6-hydroxyphenol -> S-Adenosyl-homocysteine + H+ + 2-Octaprenyl-6-methoxyphenol  (cytosol)